One subsystem of Model Exported from COBRA Toolbox (emilpaulitz/PCM), a genome-scale metabolic model of an organism or community that the file does not name: 3 reactions and 7 genes.

1. L-glutamate:ferredoxin oxidoreductase (transaminating), EC 1.4.7.1
   alpha-Ketoglutarate, 2-Oxoglutarate + Glutamine + 2 H+, proton + 2 Reduced ferredoxin → 2 Glutamate + 2 Oxidized ferredoxin  (chloroplast)
   Genes: EZV62_005103 or EZV62_006159 or lcl_VAHF01000002.1_prot_TXG70168.1_2025 or lcl_VAHF01000002.1_prot_TXG71224.1_3081

2. acetyl-CoA:oxaloacetate C-acetyltransferase (thioester-hydrolysing), EC 2.3.3.1, 2.3.3.3, 2.3.3.5, 2.3.3.16
   H2O, water + [FA0705] CoA 2:0 [Acetyl coenzyme A] + Oxaloacetate → CoA + H+, proton + Citrate  (chloroplast)

3. citrate hydro-lyase (cis-aconitate-forming), EC 4.2.1.3
   Citrate ⇌ H2O, water + cis-Aconitate  (chloroplast)
   Genes: lcl_VAHF01000003.1_prot_TXG67600.1_2519 or lcl_VAHF01000006.1_prot_TXG59858.1_644 or lcl_VAHF01000009.1_prot_TXG55364.1_1851

Genes: EZV62_005103, EZV62_006159, lcl_VAHF01000002.1_prot_TXG70168.1_2025, lcl_VAHF01000002.1_prot_TXG71224.1_3081, lcl_VAHF01000003.1_prot_TXG67600.1_2519, lcl_VAHF01000006.1_prot_TXG59858.1_644, lcl_VAHF01000009.1_prot_TXG55364.1_1851

Subsystem: MetaCyc:nitrogen remobilization from senescing leaves